Murein Biosynthesis in Bacteroides nordii CL02T12C05
Subsystem of EMBL GEMs Bacteroides nordii CL02T12C05, a genome-scale metabolic model of Bacteroides nordii CL02T12C05. It holds 12 reactions and 8 genes.
The model file names no subsystems; reactions are grouped by the subsystem or pathway that their identifiers have in BiGG, VMH, KEGG or MetaCyc, so a group may be only a fragment of its pathway.

1. N-Acetylneuraminate pyruvate-lyase, EC 2.5.1.56
   N-Acetyl-D-mannosamine + H2O + Phosphoenolpyruvate → N-Acetylneuraminate + Phosphate  (cytosol)

2. Murein D,D-carboxypeptidase (murein5p3p) (periplasm), EC 3.4.16.4
   H2O + Two linked disacharide pentapeptide and tripeptide murein units (uncrosslinked, middle of chain) → D-Alanine + Two linked disacharide tetrapeptide and tripeptide murein units (uncrosslinked, middle of chain)  (periplasm)
   Genes: WP_002558480.1

3. Murein polymerizing transglycosylase
   2 Undecaprenyl-diphospho-N-acetylmuramoyl-(N-acetylglucosamine)-L-ala-D-glu-meso-2,6-diaminopimeloyl-D-ala-D-ala [cytosol] → 2 H+ [cytosol] + 2 Undecaprenyl diphosphate [cytosol] + Two linked disacharide pentapeptide murein units (uncrosslinked, middle of chain) [periplasm]
   Genes: WP_007485560.1 or WP_007486249.1 or WP_044166423.1 or WP_085929612.1 or (WP_007486249.1 and WP_044166228.1) or (WP_044166228.1 and WP_044166423.1)

4. Murein crosslinking transpeptidase 1A:(A2pm->D-ala) (periplasm)
   Two linked disacharide pentapeptide murein units (uncrosslinked, middle of chain) → D-Alanine + Two disacharide linked murein units, pentapeptide crosslinked tetrapeptide (A2pm->D-ala) (middle of chain)  (periplasm)
   Genes: WP_002562693.1 or WP_007486249.1

5. Murein D,D-carboxypeptidase (murein5px4p) (periplasm), EC 3.4.16.4
   H2O + Two disacharide linked murein units, pentapeptide crosslinked tetrapeptide (A2pm->D-ala) (middle of chain) → D-Alanine + Two disacharide linked murein units, tetrapeptide corsslinked tetrapeptide (A2pm->D-ala) (middle of chain)  (periplasm)
   Genes: WP_002558480.1

6. Murein crosslinking transpeptidase 1B:(A2pm->A2pm) (periplasm)
   Two linked disacharide pentapeptide murein units (uncrosslinked, middle of chain) → D-Alanyl-D-alanine + Two disacharide linked murein units, pentapeptide corsslinked tripeptide (A2pm->A2pm) (middle of chain)  (periplasm)
   Genes: WP_002562693.1 or WP_007486249.1

7. Murein L,D-carboxypeptidase (murein5px3p) (periplasm), EC 3.4.17.13
   H2O + Two disacharide linked murein units, pentapeptide corsslinked tripeptide (A2pm->A2pm) (middle of chain) → D-Alanyl-D-alanine + Two disacharide linked murein units, tripeptide crosslinked tripeptide (A2pm->A2pm) (middle of chain)  (periplasm)

8. Murein D,D-carboxypeptidase (murein5p5p) (periplasm), EC 3.4.16.4
   H2O + Two linked disacharide pentapeptide murein units (uncrosslinked, middle of chain) → D-Alanine + Two linked disacharide pentapeptide and tetrapeptide murein units (uncrosslinked, middle of chain)  (periplasm)
   Genes: WP_002558480.1

9. Murein D,D-carboxypeptidase (murein5p4p) (periplasm), EC 3.4.16.4
   H2O + Two linked disacharide pentapeptide and tetrapeptide murein units (uncrosslinked, middle of chain) → D-Alanine + Two linked disacharide tetrapeptide murein units (uncrosslinked, middle of chain)  (periplasm)
   Genes: WP_002558480.1

10. Murein polymerizing transglycosylase 2 (three linked units)
   Undecaprenyl-diphospho-N-acetylmuramoyl-(N-acetylglucosamine)-L-ala-D-glu-meso-2,6-diaminopimeloyl-D-ala-D-ala [cytosol] + Two linked disacharide pentapeptide murein units (uncrosslinked, middle of chain) [periplasm] → H+ [cytosol] + Undecaprenyl diphosphate [cytosol] + Three linked disacharide pentapeptide murein units (uncrosslinked, middle of chain) [periplasm]
   Genes: WP_007485272.1 or WP_007486249.1 or WP_044166423.1 or (WP_007486249.1 and WP_044166228.1) or (WP_044166228.1 and WP_044166423.1)

11. Murein crosslinking transpeptidase 1A:(A2pm->D-ala) (periplasm)
   Three linked disacharide pentapeptide murein units (uncrosslinked, middle of chain) → 2 D-Alanine + Three disacharide linked murein units (pentapeptide crosslinked tetrapeptide (A2pm->D-ala) tetrapeptide corsslinked tetrapeptide (A2pm->D-ala)) (middle of chain)  (periplasm)
   Genes: WP_002562693.1 or WP_007486249.1

12. Murein D,D-carboxypeptidase (murein5px4px4p) (periplasm), EC 3.4.16.4
   H2O + Three disacharide linked murein units (pentapeptide crosslinked tetrapeptide (A2pm->D-ala) tetrapeptide corsslinked tetrapeptide (A2pm->D-ala)) (middle of chain) → D-Alanine + Three disacharide linked murein units (tetrapeptide crosslinked tetrapeptide (A2pm->D-ala) & tetrapeptide corsslinked tetrapeptide (A2pm->D-ala)) (middle of chain)  (periplasm)
   Genes: WP_002558480.1